Pathway: Metabolic pathways - Leisingera sp. M523 (part 5 of 8)
KEGG pathway leim01100
Organism: Leisingera sp. M523 (Prokaryotes > Bacteria > Alphaproteobacteria > Leisingera)
Projected from a reference pathway through KEGG orthologs, so not all of it need apply to this organism.

## Pyridoxal phosphate biosynthesis, erythrose-4P => pyridoxal-P (module M00124, partly present)
4. O-Phospho-4-hydroxy-L-threonine <=> 2-Amino-3-oxo-4-phosphonooxybutyrate. O-Phospho-4-hydroxy-L-threonine + NAD+ <=> 2-Amino-3-oxo-4-phosphonooxybutyrate + NADH + H+ (R05681, EC 1.1.1.262). Catalysed by 4-hydroxythreonine-4-phosphate dehydrogenase: pdxA (K3557_06450).
5. 2-Amino-3-oxo-4-phosphonooxybutyrate <=> 3-Amino-2-oxopropyl phosphate. 2-Amino-3-oxo-4-phosphonooxybutyrate <=> 3-Amino-2-oxopropyl phosphate + CO2 (R07406, EC 1.1.1.262). Catalysed by 4-hydroxythreonine-4-phosphate dehydrogenase: pdxA.
6. 3-Amino-2-oxopropyl phosphate <=> Pyridoxine phosphate. 3-Amino-2-oxopropyl phosphate + 1-Deoxy-D-xylulose 5-phosphate <=> Pyridoxine phosphate + Orthophosphate + 2 H2O (R05838, EC 2.6.99.2). Catalysed by pyridoxine 5-phosphate synthase: K3557_17035.
7. Pyridoxine phosphate <=> Pyridoxal phosphate. Pyridoxine phosphate + Oxygen <=> Hydrogen peroxide + Pyridoxal phosphate (R00278, EC 1.4.3.5). Catalysed by pyridoxamine 5'-phosphate oxidase: pdxH (K3557_08270).

## Betaine degradation, bacteria, betaine => pyruvate (module M00975, partly present)
1. Betaine <=> N,N-Dimethylglycine. Reaction R13016. No gene is listed for this step.
2. N,N-Dimethylglycine <=> Sarcosine. N,N-Dimethylglycine + Tetrahydrofolate + Electron-transferring flavoprotein <=> Sarcosine + 5,10-Methylenetetrahydrofolate + Reduced electron-transferring flavoprotein (R01565, EC 1.5.8.4). Catalysed by dimethylglycine dehydrogenase: K3557_00845, K3557_02340, K3557_02450, K3557_07235, K3557_13085, K3557_13800, K3557_19770.
3. Sarcosine <=> Glycine. Sarcosine + H2O + Oxygen <=> Glycine + Formaldehyde + Hydrogen peroxide (R00610, EC 1.5.3.1). Catalysed by sarcosine oxidase, subunit alpha: K3557_07335; sarcosine oxidase, subunit beta: K3557_07325; sarcosine oxidase, subunit delta: K3557_07330; sarcosine oxidase, subunit gamma: K3557_07340. Alternatively: Sarcosine + Tetrahydrofolate + Oxygen <=> Glycine + 5,10-Methylenetetrahydrofolate + Hydrogen peroxide (R12967, EC 1.5.3.24). Catalysed by sarcosine oxidase, subunit alpha: K3557_07335; sarcosine oxidase, subunit beta: K3557_07325; sarcosine oxidase, subunit delta: K3557_07330; sarcosine oxidase, subunit gamma: K3557_07340.
4. Glycine <=> L-Serine. Reaction R00945 (K3557_10105), as in step 1 of module M00140.
5. L-Serine <=> Pyruvate. L-Serine <=> Pyruvate + Ammonia (R00220, EC 4.3.1.17, 4.3.1.19). Catalysed by L-serine dehydratase: K3557_04770; threonine dehydratase: eutB (K3557_02655), K3557_15445, K3557_18025, ilvA (K3557_18890).

## NAD biosynthesis, tryptophan => quinolinate => NAD (module M00912, partly present)
1. L-Tryptophan <=> L-Formylkynurenine. L-Tryptophan + Oxygen <=> L-Formylkynurenine (R00678, EC 1.13.11.11). Catalysed by tryptophan 2,3-dioxygenase: kynA (K3557_11645).
2. L-Formylkynurenine <=> L-Kynurenine. Reaction R01959. No gene is listed for this step.
3. L-Kynurenine <=> 3-Hydroxy-L-kynurenine. Reaction R01960. No gene is listed for this step.
4. 3-Hydroxy-L-kynurenine <=> 3-Hydroxyanthranilate. 3-Hydroxy-L-kynurenine + H2O <=> 3-Hydroxyanthranilate + L-Alanine (R02668, EC 3.7.1.3). Catalysed by kynureninase: kynU (K3557_11640).
5. 3-Hydroxyanthranilate <=> 2-Amino-3-carboxymuconate semialdehyde. Reaction R02665. No gene is listed for this step.
6. 2-Amino-3-carboxymuconate semialdehyde <=> Quinolinate. Quinolinate + H2O <=> 2-Amino-3-carboxymuconate semialdehyde (R04293). Non-enzymatic.
7. Quinolinate <=> Nicotinate D-ribonucleotide. Reaction R03348 (nadC), as in step 3 of module M00115.
8. Nicotinate D-ribonucleotide <=> Deamino-NAD+. Reaction R03005 (K3557_01175, K3557_16430), as in step 4 of module M00115.
9. Deamino-NAD+ <=> NAD+. Reaction R00189 (K3557_01060), as in step 5 of module M00115.

## Galactonate degradation, De Ley-Doudoroff pathway, galactonate => glycerate-3P (module M00552, partly present)
1. D-Galactonate <=> 2-Dehydro-3-deoxy-D-galactonate. D-Galactonate <=> 2-Dehydro-3-deoxy-D-galactonate + H2O (R03033, EC 4.2.1.6). Catalysed by galactonate dehydratase: K3557_15485.
2. 2-Dehydro-3-deoxy-D-galactonate <=> 2-Dehydro-3-deoxy-6-phospho-D-galactonate. ATP + 2-Dehydro-3-deoxy-D-galactonate <=> ADP + 2-Dehydro-3-deoxy-6-phospho-D-galactonate (R03387, EC 2.7.1.58). Catalysed by 2-dehydro-3-deoxygalactonokinase: K3557_02855.
3. 2-Dehydro-3-deoxy-6-phospho-D-galactonate <=> D-Glyceraldehyde 3-phosphate. Reaction R01064. No gene is listed for this step.
4. D-Glyceraldehyde 3-phosphate <=> 3-Phospho-D-glyceroyl phosphate. Reaction R01061 (K3557_02970, gap), as in step 5 of module M00003.
5. 3-Phospho-D-glyceroyl phosphate <=> 3-Phospho-D-glycerate. Reaction R01512 (K3557_07870), as in step 4 of module M00003.

## Phenylalanine biosynthesis, chorismate => phenylpyruvate => phenylalanine (module M00024, partly present)
1. Chorismate <=> Prephenate (R01715, EC 5.4.99.5). Catalysed by chorismate mutase: K3557_17280.
2. Prephenate <=> Phenylpyruvate. Prephenate <=> Phenylpyruvate + H2O + CO2 (R01373, EC 4.2.1.51). Catalysed by prephenate dehydratase: K3557_15075.
3. Phenylpyruvate <=> L-Phenylalanine. L-Phenylalanine + 2-Oxoglutarate <=> Phenylpyruvate + L-Glutamate (R00694, EC 2.6.1.1, 2.6.1.9). Catalysed by aspartate aminotransferase: K3557_05720; aspartate aminotransferase: K3557_16040; histidinol-phosphate aminotransferase: hisC, K3557_04675.

## GABA (gamma-Aminobutyrate) shunt (module M00027, partly present)
1. L-Glutamate <=> 4-Aminobutanoate. Reaction R00261. No gene is listed for this step.
2. 4-Aminobutanoate <=> Succinate semialdehyde. 4-Aminobutanoate + Pyruvate <=> Succinate semialdehyde + L-Alanine (R10178, EC 2.6.1.96). Catalysed by 4-aminobutyrate---pyruvate transaminase: K3557_11950.
3. Succinate semialdehyde <=> Succinate. Succinate semialdehyde + NAD+ + H2O <=> Succinate + NADH + H+ (R00713, EC 1.2.1.16). Catalysed by succinate-semialdehyde dehydrogenase / glutarate-semialdehyde dehydrogenase: K3557_01800, K3557_16195. Alternatively: Succinate semialdehyde + NADP+ + H2O <=> Succinate + NADPH + H+ (R00714, EC 1.2.1.16, 1.2.1.79). Catalysed by succinate-semialdehyde dehydrogenase / glutarate-semialdehyde dehydrogenase: K3557_01800, K3557_16195.

## Methionine degradation (module M00035, partly present)
1. L-Methionine <=> S-Adenosyl-L-methionine. Orthophosphate + Diphosphate + S-Adenosyl-L-methionine <=> ATP + L-Methionine + H2O (R00177, EC 2.5.1.6). Catalysed by S-adenosylmethionine synthetase: metK (K3557_00745).
2. S-Adenosyl-L-methionine <=> S-Adenosyl-L-homocysteine. S-Adenosyl-L-methionine + DNA cytosine <=> S-Adenosyl-L-homocysteine + 5-Methylcytosine in DNA (R04858, EC 2.1.1.37). Catalysed by DNA (cytosine-5)-methyltransferase 1: K3557_06770, K3557_10660, K3557_11925.
3. S-Adenosyl-L-homocysteine <=> L-Homocysteine. S-Adenosyl-L-homocysteine + H2O <=> Adenosine + L-Homocysteine (R00192, EC 3.13.2.1). Catalysed by adenosylhomocysteinase: ahcY (K3557_18625).
4. L-Serine + L-Homocysteine <=> L-Cystathionine. Reaction R01290. No gene is listed for this step.

## Polyamine biosynthesis, arginine => agmatine => putrescine => spermidine (module M00133, partly present)
1. L-Arginine <=> Agmatine. Reaction R00566. No gene is listed for this step.
2. Agmatine <=> Putrescine. Agmatine + H2O <=> Putrescine + Urea (R01157, EC 3.5.3.11). Catalysed by agmatinase: speB (K3557_06400).
3. New starting compound: S-Adenosyl-L-methionine <=> S-Adenosylmethioninamine. S-Adenosyl-L-methionine + H+ <=> S-Adenosylmethioninamine + CO2 (R00178, EC 4.1.1.50). Catalysed by S-adenosylmethionine decarboxylase: speD (K3557_09280).
4. S-Adenosylmethioninamine + Putrescine <=> Spermidine. S-Adenosylmethioninamine + Putrescine <=> 5'-Methylthioadenosine + Spermidine (R01920, EC 2.5.1.16). Catalysed by spermidine synthase: speE (K3557_09285), K3557_15705.

## GABA biosynthesis, prokaryotes, putrescine => GABA (module M00136, partly present)
1. Putrescine <=> gamma-L-Glutamylputrescine. Reaction R07414. No gene is listed for this step.
2. gamma-L-Glutamylputrescine <=> gamma-Glutamyl-gamma-aminobutyraldehyde. gamma-L-Glutamylputrescine + H2O + Oxygen <=> gamma-Glutamyl-gamma-aminobutyraldehyde + Ammonia + Hydrogen peroxide (R07415, EC 1.4.3.-). Catalysed by gamma-glutamylputrescine oxidase: K3557_05910.
3. gamma-Glutamyl-gamma-aminobutyraldehyde <=> 4-(L-gamma-Glutamylamino)butanoate. gamma-Glutamyl-gamma-aminobutyraldehyde + NAD+ + H2O <=> 4-(L-gamma-Glutamylamino)butanoate + NADH + H+ (R07417, EC 1.2.1.99). Catalysed by 4-(gamma-glutamylamino)butanal dehydrogenase: K3557_13960. Alternatively: gamma-Glutamyl-gamma-aminobutyraldehyde + NADP+ + H2O <=> 4-(L-gamma-Glutamylamino)butanoate + NADPH + H+ (R07418, EC 1.2.1.99). Catalysed by 4-(gamma-glutamylamino)butanal dehydrogenase: K3557_13960.
4. 4-(L-gamma-Glutamylamino)butanoate <=> 4-Aminobutanoate. Reaction R07419. No gene is listed for this step.

## CMP-KDO biosynthesis, ribulose-5P => CMP-KDO (module M00063, partly present)
1. D-Ribulose 5-phosphate <=> D-Arabinose 5-phosphate. D-Arabinose 5-phosphate <=> D-Ribulose 5-phosphate (R01530, EC 5.3.1.13). Catalysed by arabinose-5-phosphate isomerase: K3557_19170.
2. D-Arabinose 5-phosphate <=> 3-Deoxy-D-manno-octulosonate 8-phosphate. 3-Deoxy-D-manno-octulosonate 8-phosphate + Orthophosphate <=> Phosphoenolpyruvate + D-Arabinose 5-phosphate + H2O (R03254, EC 2.5.1.55). Catalysed by 2-dehydro-3-deoxyphosphooctonate aldolase (KDO 8-P synthase): kdsA (K3557_04445).
3. 3-Deoxy-D-manno-octulosonate 8-phosphate <=> 3-Deoxy-D-manno-octulosonate. Reaction R03350. No gene is listed for this step.
4. 3-Deoxy-D-manno-octulosonate <=> CMP-3-deoxy-D-manno-octulosonate. CTP + 3-Deoxy-D-manno-octulosonate <=> Diphosphate + CMP-3-deoxy-D-manno-octulosonate (R03351, EC 2.7.7.38). Catalysed by 3-deoxy-manno-octulosonate cytidylyltransferase (CMP-KDO synthetase): K3557_19110.

## Pantothenate biosynthesis, valine/L-aspartate => pantothenate (module M00119, partly present)
1. L-Valine <=> 3-Methyl-2-oxobutanoic acid. Reaction R01214 (K3557_14055, K3557_18375, K3557_18860), as in step 5 of module M00019.
2. 3-Methyl-2-oxobutanoic acid <=> 2-Dehydropantoate. 5,10-Methylenetetrahydrofolate + 3-Methyl-2-oxobutanoic acid + H2O <=> Tetrahydrofolate + 2-Dehydropantoate (R01226, EC 2.1.2.11). Catalysed by 3-methyl-2-oxobutanoate hydroxymethyltransferase: K3557_00125, panB (K3557_19905).
3. 2-Dehydropantoate <=> (R)-Pantoate. Reaction R02472. No gene is listed for this step.
4. New starting compound: L-Aspartate <=> beta-Alanine. Reaction R00489. No gene is listed for this step.
5. (R)-Pantoate + beta-Alanine <=> Pantothenate. ATP + (R)-Pantoate + beta-Alanine <=> AMP + Diphosphate + Pantothenate (R02473, EC 6.3.2.1). Catalysed by pantoate--beta-alanine ligase: panC (K3557_19910).

## Isoleucine biosynthesis, pyruvate => 2-oxobutanoate (module M00535, partly present)
1. Pyruvate <=> (R)-2-Methylmalate. Reaction R07399. No gene is listed for this step.
2. (R)-2-Methylmalate <=> 2-Methylmaleate. (R)-2-Methylmalate <=> 2-Methylmaleate + H2O (R03896, EC 4.2.1.35). Catalysed by 3-isopropylmalate/(R)-2-methylmalate dehydratase large subunit: leuC; 3-isopropylmalate/(R)-2-methylmalate dehydratase small subunit: leuD.
3. 2-Methylmaleate <=> D-erythro-3-Methylmalate. 2-Methylmaleate + H2O <=> D-erythro-3-Methylmalate (R03898, EC 4.2.1.35). Catalysed by 3-isopropylmalate/(R)-2-methylmalate dehydratase large subunit: leuC; 3-isopropylmalate/(R)-2-methylmalate dehydratase small subunit: leuD.
4. D-erythro-3-Methylmalate <=> 2-Oxobutanoate. 2-Oxobutanoate + CO2 + NADH + H+ <=> D-erythro-3-Methylmalate + NAD+ (R00994, EC 1.1.1.85). Catalysed by 3-isopropylmalate dehydrogenase: leuB.

## Thiamine salvage pathway, HMP/HET => TMP (module M00899, partly present)
1. 5-(2-Hydroxyethyl)-4-methylthiazole <=> 4-Methyl-5-(2-phosphooxyethyl)thiazole. Reaction R04448. No gene is listed for this step.
2. New starting compound: 4-Amino-5-hydroxymethyl-2-methylpyrimidine <=> 4-Amino-2-methyl-5-(phosphooxymethyl)pyrimidine. ATP + 4-Amino-5-hydroxymethyl-2-methylpyrimidine <=> ADP + 4-Amino-2-methyl-5-(phosphooxymethyl)pyrimidine (R03471, EC 2.7.1.49). Catalysed by hydroxymethylpyrimidine/phosphomethylpyrimidine kinase: K3557_12130.
3. 4-Amino-2-methyl-5-(phosphooxymethyl)pyrimidine <=> 4-Amino-5-hydroxymethyl-2-methylpyrimidine diphosphate. ATP + 4-Amino-2-methyl-5-(phosphooxymethyl)pyrimidine <=> ADP + 4-Amino-5-hydroxymethyl-2-methylpyrimidine diphosphate (R04509, EC 2.7.4.7). Catalysed by hydroxymethylpyrimidine/phosphomethylpyrimidine kinase: K3557_12130.
4. 4-Amino-5-hydroxymethyl-2-methylpyrimidine diphosphate + 4-Methyl-5-(2-phosphooxyethyl)thiazole <=> Thiamin monophosphate. 4-Amino-5-hydroxymethyl-2-methylpyrimidine diphosphate + 4-Methyl-5-(2-phosphooxyethyl)thiazole <=> Diphosphate + Thiamin monophosphate (R03223, EC 2.5.1.3). Catalysed by thiamine-phosphate pyrophosphorylase: K3557_08950, K3557_12120.

## UDP-MurNAc biosynthesis, anhMurNAc => UDP-MurNAc (module M00996, partly present)
1. 1,6-Anhydro-N-acetyl-beta-muramate <=> N-Acetylmuramic acid 6-phosphate. ATP + 1,6-Anhydro-N-acetyl-beta-muramate + H2O <=> ADP + N-Acetylmuramic acid 6-phosphate (R12755, EC 2.7.1.170). Catalysed by anhydro-N-acetylmuramic acid kinase: K3557_06320.
2. N-Acetylmuramic acid 6-phosphate <=> N-Acetylmuramate. Reaction R11785. No gene is listed for this step.
3. N-Acetylmuramate <=> N-Acetylmuramic acid alpha-1-phosphate. N-Acetylmuramate + ATP <=> N-Acetylmuramic acid alpha-1-phosphate + ADP (R11024, EC 2.7.1.221). Catalysed by N-acetylmuramate 1-kinase: K3557_18665.
4. N-Acetylmuramic acid alpha-1-phosphate <=> UDP-N-acetylmuramate. N-Acetylmuramic acid alpha-1-phosphate + UTP <=> UDP-N-acetylmuramate + Diphosphate (R11025, EC 2.7.7.99). Catalysed by N-acetyl-alpha-D-muramate 1-phosphate uridylyltransferase: K3557_18670.

## Catechol ortho-cleavage, catechol => 3-oxoadipate (module M00568, partly present)
1. Catechol <=> cis,cis-Muconate. Reaction R00817. No gene is listed for this step.
2. cis,cis-Muconate <=> (S)-5-Oxo-2,5-dihydrofuran-2-acetate (R06989, EC 5.5.1.1). Catalysed by muconate cycloisomerase: K3557_12850.
3. (S)-5-Oxo-2,5-dihydrofuran-2-acetate <=> 2-Oxo-2,3-dihydrofuran-5-acetate. Reaction R06990. No gene is listed for this step.
4. 2-Oxo-2,3-dihydrofuran-5-acetate <=> 3-Oxoadipate. 2-Oxo-2,3-dihydrofuran-5-acetate + H2O <=> 3-Oxoadipate (R02991, EC 3.1.1.24). Catalysed by 3-oxoadipate enol-lactonase: K3557_13630, pcaD (K3557_15455).

## Further reactions
* (25R)-3alpha,7alpha,12alpha-Trihydroxy-5beta-cholestan-26-oyl-CoA <=> (25S)-3alpha,7alpha,12alpha-Trihydroxy-5beta-cholestan-26-oyl-CoA (R08734, EC 5.1.99.4). Catalysed by alpha-methylacyl-CoA racemase: K3557_14780.
* (25R)-3alpha,7alpha-Dihydroxy-5beta-cholestanoyl-CoA <=> (25S)-3alpha,7alpha-Dihydroxy-5beta-cholestanoyl-CoA (R08739, EC 5.1.99.4). Catalysed by alpha-methylacyl-CoA racemase: K3557_14780.
* Delta7-Avenasterol <=> 5-Dehydroavenasterol. Delta7-Avenasterol + 2 Ferrocytochrome b5 + Oxygen + 2 H+ <=> 5-Dehydroavenasterol + 2 Ferricytochrome b5 + 2 H2O (R07486, EC 1.14.19.20). Catalysed by Delta7-sterol 5-desaturase: K3557_05980.
* Episterol <=> 5-Dehydroepisterol. Episterol + 2 Ferrocytochrome b5 + Oxygen + 2 H+ <=> 5-Dehydroepisterol + 2 Ferricytochrome b5 + 2 H2O (R07491, EC 1.14.19.20). Catalysed by Delta7-sterol 5-desaturase: K3557_05980.
* Lathosterol <=> 7-Dehydrocholesterol. Lathosterol + 2 Ferrocytochrome b5 + Oxygen + 2 H+ <=> 7-Dehydrocholesterol + 2 Ferricytochrome b5 + 2 H2O (R07215, EC 1.14.19.20). Catalysed by Delta7-sterol 5-desaturase: K3557_05980.
* 2-Hydroxymuconate <=> gamma-Oxalocrotonate (R03966, EC 5.3.2.6). Catalysed by 4-oxalocrotonate tautomerase: K3557_00635.
* 2-Hydroxy-5-methyl-cis,cis-muconate <=> 2-Oxo-5-methyl-cis-muconate (R05389, EC 5.3.2.6). Catalysed by 4-oxalocrotonate tautomerase: K3557_00635.
* 3-Oxo-OPC8-CoA <=> OPC6-CoA. OPC6-CoA + Acetyl-CoA <=> CoA + 3-Oxo-OPC8-CoA (R07891, EC 2.3.1.16). Catalysed by acetyl-CoA acyltransferase: K3557_00410.
* 3-Oxo-OPC6-CoA <=> OPC4-CoA. OPC4-CoA + Acetyl-CoA <=> CoA + 3-Oxo-OPC6-CoA (R07895, EC 2.3.1.16). Catalysed by acetyl-CoA acyltransferase: K3557_00410.
* 3-Oxo-OPC4-CoA <=> (+)-7-Isojasmonic acid CoA. (+)-7-Isojasmonic acid CoA + Acetyl-CoA <=> CoA + 3-Oxo-OPC4-CoA (R07899, EC 2.3.1.16). Catalysed by acetyl-CoA acyltransferase: K3557_00410.
* Pyruvate <=> Oxaloacetate. ATP + Pyruvate + HCO3- <=> ADP + Orthophosphate + Oxaloacetate (R00344, EC 6.4.1.1). Catalysed by pyruvate carboxylase: K3557_11910.
* 2-Oxoglutarate <=> L-Glutamate. L-Glutamate + NADP+ + H2O <=> 2-Oxoglutarate + Ammonia + NADPH + H+ (R00248, EC 1.4.1.13, 1.4.1.3). Catalysed by glutamate dehydrogenase (NAD(P)+): K3557_12435; glutamate synthase (NADPH) large chain: gltB (K3557_18520); glutamate synthase (NADPH) small chain: K3557_18530.
* 5'-Methylthioadenosine <=> S-Methyl-5-thio-D-ribose 1-phosphate. 5'-Methylthioadenosine + Orthophosphate <=> Adenine + S-Methyl-5-thio-D-ribose 1-phosphate (R01402, EC 2.4.2.28). Catalysed by 5'-methylthioadenosine phosphorylase: K3557_03420; purine-nucleoside/S-methyl-5'-thioadenosine phosphorylase / adenosine deaminase: pgeF.
* S-Methyl-5-thio-D-ribose 1-phosphate <=> S-Methyl-5-thio-D-ribulose 1-phosphate (R04420, EC 5.3.1.23). Catalysed by methylthioribose-1-phosphate isomerase: mtnA (K3557_08475).
* Geranylgeranyl diphosphate <=> Prephytoene diphosphate. 2 Geranylgeranyl diphosphate <=> Diphosphate + Prephytoene diphosphate (R02065, EC 2.5.1.32). Catalysed by 15-cis-phytoene synthase: K3557_08550.
* Prephytoene diphosphate <=> 15-cis-Phytoene. Prephytoene diphosphate <=> Diphosphate + 15-cis-Phytoene (R04218, EC 2.5.1.32). Catalysed by 15-cis-phytoene synthase: K3557_08550.
* Phosphoenolpyruvate <=> Pyruvate. ATP + Pyruvate <=> ADP + Phosphoenolpyruvate (R00200, EC 2.7.1.40). Catalysed by pyruvate kinase: pyk (K3557_01940).
* 5-Methylphenazine-1-carboxylate <=> Pyocyanine. 5-Methylphenazine-1-carboxylate + NADH + Oxygen <=> Pyocyanine + NAD+ + CO2 + H2O (R11346, EC 1.14.13.218). Catalysed by 5-methylphenazine-1-carboxylate 1-monooxygenase: K3557_19920.
* 5-Oxopentanoate <=> Glutarate. 5-Oxopentanoate + NAD+ + H2O <=> Glutarate + NADH + H+ (R02401, EC 1.2.1.20). Catalysed by succinate-semialdehyde dehydrogenase / glutarate-semialdehyde dehydrogenase: K3557_01800, K3557_16195.
* Glutarate <=> Glutaryl-CoA. Glutarate + Succinyl-CoA <=> Glutaryl-CoA + Succinate (R13035, EC 2.8.3.-). Catalysed by glutaryl-CoA transferase: K3557_15700.
* Glutaryl-CoA <=> Crotonoyl-CoA. Glutaryl-CoA + Electron-transferring flavoprotein <=> Crotonoyl-CoA + Reduced electron-transferring flavoprotein + CO2 (R02488, EC 1.3.8.6). Catalysed by glutaryl-CoA dehydrogenase: K3557_08580.
* L-Lysine <=> D-Lysine (R00460, EC 5.1.1.10). Catalysed by amino-acid racemase: K3557_17240.
* N6-(L-1,3-Dicarboxypropyl)-L-lysine <=> L-Lysine. N6-(L-1,3-Dicarboxypropyl)-L-lysine + NAD+ + H2O <=> L-Lysine + 2-Oxoglutarate + NADH + H+ (R00715, EC 1.5.1.7). Catalysed by saccharopine dehydrogenase (NAD+, L-lysine forming): K3557_17715.
* D-Ribulose 1-phosphate <=> Glycerone phosphate. D-Ribulose 1-phosphate <=> Glycerone phosphate + Glycolaldehyde (R12696, EC 4.1.2.17). Catalysed by L-fuculose-phosphate aldolase: K3557_08480.
* 1-Deoxy-D-xylulose 5-phosphate + Iminoglycine + Thiocarboxy-[sulfur-carrier protein] <=> 2-[(2R,5Z)-2-Carboxy-4-methylthiazol-5(2H)-ylidene]ethyl phosphate. 1-Deoxy-D-xylulose 5-phosphate + Iminoglycine + Thiocarboxy-[sulfur-carrier protein] <=> 2-[(2R,5Z)-2-Carboxy-4-methylthiazol-5(2H)-ylidene]ethyl phosphate + Sulfur-carrier protein + 2 H2O (R10247, EC 2.8.1.10). Catalysed by thiazole synthase: K3557_12115.
* 4-Amino-5-hydroxymethyl-2-methylpyrimidine diphosphate + 2-(2-Carboxy-4-methylthiazol-5-yl)ethyl phosphate <=> Thiamin monophosphate. 4-Amino-5-hydroxymethyl-2-methylpyrimidine diphosphate + 2-(2-Carboxy-4-methylthiazol-5-yl)ethyl phosphate <=> Thiamin monophosphate + Diphosphate + CO2 (R10712, EC 2.5.1.3). Catalysed by thiamine-phosphate pyrophosphorylase: K3557_08950, K3557_12120.
* Demethylmenaquinol <=> Menaquinol. Demethylmenaquinol + S-Adenosyl-L-methionine <=> Menaquinol + S-Adenosyl-L-homocysteine (R09736, EC 2.1.1.163). Catalysed by demethylmenaquinone methyltransferase / 2-methoxy-6-polyprenyl-1,4-benzoquinol methylase: ubiE.
* trans-Cinnamate <=> cis-3-(3-Carboxyethenyl)-3,5-cyclohexadiene-1,2-diol. trans-Cinnamate + Oxygen + NADH + H+ <=> cis-3-(3-Carboxyethenyl)-3,5-cyclohexadiene-1,2-diol + NAD+ (R06783, EC 1.14.12.19). Catalysed by 3-phenylpropionate/trans-cinnamate dioxygenase ferredoxin reductase component: K3557_15975; 3-phenylpropionate/trans-cinnamate dioxygenase ferredoxin component: K3557_10145.
* trans-3-Hydroxycinnamate <=> trans-2,3-Dihydroxycinnamate. trans-3-Hydroxycinnamate + Oxygen + NADH + H+ <=> trans-2,3-Dihydroxycinnamate + H2O + NAD+ (R06787, EC 1.14.13.127). Catalysed by 3-(3-hydroxy-phenyl)propionate hydroxylase: K3557_17365.
* Coproporphyrin III <=> Fe-coproporphyrin III. Fe-coproporphyrin III + 2 H+ <=> Coproporphyrin III + Fe2+ (R11329, EC 4.99.1.9). Catalysed by protoporphyrin/coproporphyrin ferrochelatase: hemH.
* Glycine <=> Iminoglycine. Glycine + Oxygen <=> Iminoglycine + Hydrogen peroxide (R07463, EC 1.4.3.19). Catalysed by glycine oxidase: K3557_12105, K3557_15840.
* (Z)-But-2-ene-1,2,3-tricarboxylate <=> (2S,3R)-3-Hydroxybutane-1,2,3-tricarboxylate. (2S,3R)-3-Hydroxybutane-1,2,3-tricarboxylate <=> (Z)-But-2-ene-1,2,3-tricarboxylate + H2O (R04425, EC 4.2.1.99). Catalysed by aconitate hydratase A / 2-methylisocitrate dehydratase: acnA.
* D-Mannose 6-phosphate <=> D-Mannose 1-phosphate (R01818, EC 5.4.2.8). Catalysed by phosphomannomutase / phosphoglucomutase: K3557_04440.
* Oxaloacetate <=> L-Aspartate. L-Aspartate + 2-Oxoglutarate <=> Oxaloacetate + L-Glutamate (R00355, EC 2.6.1.1). Catalysed by aspartate aminotransferase: K3557_05720; aspartate aminotransferase: K3557_16040.
* Glycine <=> 5-Aminolevulinate. Succinyl-CoA + Glycine <=> 5-Aminolevulinate + CoA + CO2 (R00830, EC 2.3.1.37). Catalysed by 5-aminolevulinate synthase: hemA (K3557_10820).
* Sirohydrochlorin <=> Siroheme. Siroheme + 2 H+ <=> Fe2+ + Sirohydrochlorin (R02864, EC 4.99.1.4). Catalysed by uroporphyrin-III C-methyltransferase / precorrin-2 dehydrogenase / sirohydrochlorin ferrochelatase: cobA.
* N-Acetyl-L-citrulline <=> L-Citrulline. N-Acetyl-L-citrulline + H2O <=> Acetate + L-Citrulline (R09107, EC 3.5.1.16). Catalysed by acetylornithine deacetylase: argE.
* Anthraniloyl-CoA <=> 2-Methylquinolin-4-ol. Anthraniloyl-CoA + 2 Malonyl-CoA <=> 2-Methylquinolin-4-ol + 3 CO2 + 3 CoA (R12049, EC 2.3.1.-). Catalysed by acyl carrier protein: K3557_07710, K3557_08705.
* Indoleglycerol phosphate <=> Indole. Indoleglycerol phosphate <=> Indole + D-Glyceraldehyde 3-phosphate (R02340, EC 4.2.1.20). Catalysed by tryptophan synthase alpha chain: trpA; tryptophan synthase beta chain: trpB.
* Acetyl phosphate <=> Acetyl-CoA. Acetyl-CoA + Orthophosphate <=> CoA + Acetyl phosphate (R00230, EC 2.3.1.8). Catalysed by phosphate acetyltransferase: pta (K3557_15790).
* Acetate <=> Acetyl-CoA. ATP + Acetate + CoA <=> AMP + Diphosphate + Acetyl-CoA (R00235, EC 6.2.1.1). Catalysed by acetyl-CoA synthetase: acs (K3557_09490), K3557_11460.
* 5,10-Methylenetetrahydrofolate <=> 5-Methyltetrahydrofolate. 5-Methyltetrahydrofolate + NAD+ <=> 5,10-Methylenetetrahydrofolate + NADH + H+ (R07168, EC 1.5.1.54). Catalysed by methylenetetrahydrofolate reductase (NADH): metF (K3557_06020), K3557_08395.
* L-4-Hydroxyphenylglycine + L-Arginine + L-Serine <=> Nocardicin G. 5 ATP + 3 L-4-Hydroxyphenylglycine + L-Arginine + L-Serine + H2O <=> 5 AMP + 5 Diphosphate + Nocardicin G + L-4-Hydroxyphenylglycyl-L-arginine (R10880). Catalysed by MbtH protein: K3557_13290.
* Thiamin monophosphate <=> Thiamine. Thiamin monophosphate + H2O <=> Thiamine + Orthophosphate (R02135, EC 3.1.3.100). Catalysed by ribosome biogenesis GTPase / thiamine phosphate phosphatase: rsgA (K3557_10895).
* Thiamine <=> Thiamin diphosphate. ATP + Thiamine <=> AMP + Thiamin diphosphate (R00619, EC 2.7.6.2). Catalysed by thiamine pyrophosphokinase: K3557_04760.
* L-Tryptophan <=> Tryptamine. L-Tryptophan <=> Tryptamine + CO2 (R00685, EC 4.1.1.105, 4.1.1.28). Catalysed by aromatic-L-amino-acid/L-tryptophan decarboxylase: K3557_05650, K3557_20280.
* 2-trans,6-trans-Farnesal <=> Farnesoic acid. 2-trans,6-trans-Farnesal + NAD+ + H2O <=> Farnesoic acid + NADH + H+ (R08146, EC 1.2.1.3). Catalysed by aldehyde dehydrogenase (NAD+): K3557_17745, K3557_17800, K3557_19870.
* L-Histidine <=> Urocanate. L-Histidine <=> Urocanate + Ammonia (R01168, EC 4.3.1.3). Catalysed by histidine ammonia-lyase: K3557_06550.
* N-Formimino-L-glutamate <=> N-Formyl-L-glutamate. N-Formimino-L-glutamate + H2O <=> N-Formyl-L-glutamate + Ammonia (R02286, EC 3.5.3.13). Catalysed by formimidoylglutamate deiminase: K3557_18040.
* (S)-Malate <=> Glyoxylate. (S)-Malate + CoA <=> Acetyl-CoA + H2O + Glyoxylate (R00472, EC 2.3.3.9). Catalysed by malate synthase: K3557_11680.
* Maleic acid <=> Fumarate (R01087, EC 5.2.1.1). Catalysed by maleate isomerase: K3557_00795, eutA (K3557_02650), K3557_16375.
* L-Threonine <=> 2-Oxobutanoate. L-Threonine <=> 2-Oxobutanoate + Ammonia (R00996, EC 4.3.1.19). Catalysed by threonine dehydratase: eutB, K3557_15445, K3557_18025, ilvA.
* 7,8-Dihydroneopterin 3'-triphosphate <=> 6-Pyruvoyltetrahydropterin. 7,8-Dihydroneopterin 3'-triphosphate <=> 6-Pyruvoyltetrahydropterin + Triphosphate (R04286, EC 4.2.3.12). Catalysed by 6-pyruvoyltetrahydropterin/6-carboxytetrahydropterin synthase: queD.
* L-Tyrosine <=> Tyramine. L-Tyrosine <=> Tyramine + CO2 (R00736, EC 4.1.1.28). Catalysed by aromatic-L-amino-acid/L-tryptophan decarboxylase: K3557_05650, K3557_20280.
* Ammonia <=> L-Glutamine. ATP + L-Glutamate + Ammonia <=> ADP + Orthophosphate + L-Glutamine (R00253, EC 6.3.1.2). Catalysed by glutamine synthetase: K3557_02985, K3557_05915, K3557_05925, glnA (K3557_07590), K3557_13885, K3557_13990.
* (2R)-3-Sulfolactate <=> 3-Sulfopyruvate. (2R)-3-Sulfolactate + NAD+ <=> 3-Sulfopyruvate + NADH + H+ (R07136, EC 1.1.1.37). Catalysed by malate dehydrogenase: mdh.
* 3-Oxopropanoate <=> Acetyl-CoA. 3-Oxopropanoate + CoA + NAD+ <=> Acetyl-CoA + CO2 + NADH + H+ (R00705, EC 1.2.1.18, 1.2.1.27). Catalysed by malonate-semialdehyde dehydrogenase (acetylating) / methylmalonate-semialdehyde dehydrogenase: K3557_08045.
* 3-Oxopropanoate <=> Acetyl-CoA. 3-Oxopropanoate + CoA + NADP+ <=> Acetyl-CoA + CO2 + NADPH + H+ (R00706, EC 1.2.1.18). Catalysed by malonate-semialdehyde dehydrogenase (acetylating) / methylmalonate-semialdehyde dehydrogenase: K3557_08045.
* O-Phospho-L-homoserine <=> L-Threonine. O-Phospho-L-homoserine + H2O <=> L-Threonine + Orthophosphate (R01466, EC 4.2.3.1). Catalysed by threonine synthase: thrC (K3557_03375).
* Trimethylamine <=> 2-(Methylthio)ethanesulfonate. Trimethylamine + Coenzyme M <=> 2-(Methylthio)ethanesulfonate + Dimethylamine (R09124, EC 2.1.1.250). Catalysed by trimethylamine---corrinoid protein Co-methyltransferase: K3557_00840, K3557_02345, K3557_02430, K3557_08575, K3557_09195, K3557_12530.
* Acetoacetate <=> (R)-3-Hydroxybutanoate. (R)-3-Hydroxybutanoate + NAD+ <=> Acetoacetate + NADH + H+ (R01361, EC 1.1.1.30). Catalysed by 3-hydroxybutyrate dehydrogenase: K3557_08985.
* 3-Aminopropanal <=> beta-Alanine. 3-Aminopropanal + NAD+ + H2O <=> beta-Alanine + NADH + H+ (R00904, EC 1.2.1.3). Catalysed by aldehyde dehydrogenase (NAD+): K3557_17745, K3557_17800, K3557_19870.
* 8-Amino-7-(carboxyamino)nonanoate <=> Dethiobiotin. 8-Amino-7-(carboxyamino)nonanoate + ATP <=> Dethiobiotin + ADP + Orthophosphate (R12934, EC 6.3.3.3). Catalysed by dethiobiotin synthetase: bioD.
* S,S-Dimethyl-beta-propiothetin <=> Dimethyl sulfide + Acrylic acid (R02574, EC 4.4.1.3). Catalysed by dimethylpropiothetin dethiomethylase: K3557_13810.
* 1D-myo-Inositol 3-phosphate <=> myo-Inositol. 1D-myo-Inositol 3-phosphate + H2O <=> myo-Inositol + Orthophosphate (R01187, EC 3.1.3.25). Catalysed by myo-inositol-1(or 4)-monophosphatase: K3557_06035, K3557_19565.
* N4-Acetylaminobutanal <=> 4-Acetamidobutanoate. N4-Acetylaminobutanal + NAD+ + H2O <=> 4-Acetamidobutanoate + NADH + H+ (R05050, EC 1.2.1.3). Catalysed by aldehyde dehydrogenase (NAD+): K3557_17745, K3557_17800, K3557_19870.
* 5-Hydroxy-L-tryptophan <=> Serotonin. 5-Hydroxy-L-tryptophan <=> Serotonin + CO2 (R02701, EC 4.1.1.28). Catalysed by aromatic-L-amino-acid/L-tryptophan decarboxylase: K3557_05650, K3557_20280.
* 3,4-Dihydroxy-L-phenylalanine <=> Dopamine. 3,4-Dihydroxy-L-phenylalanine <=> Dopamine + CO2 (R02080, EC 4.1.1.28). Catalysed by aromatic-L-amino-acid/L-tryptophan decarboxylase: K3557_05650, K3557_20280.
* Sulfate <=> Adenylyl sulfate. ATP + Sulfate <=> Diphosphate + Adenylyl sulfate (R00529, EC 2.7.7.4). Catalysed by sulfate adenylyltransferase: K3557_04200.
* 3'-Phosphoadenylyl sulfate <=> Sulfite. Thioredoxin + 3'-Phosphoadenylyl sulfate <=> Thioredoxin disulfide + Sulfite + Adenosine 3',5'-bisphosphate (R02021, EC 1.8.4.8). Catalysed by phosphoadenosine phosphosulfate reductase: K3557_10995.
* Sulfite <=> Hydrogen sulfide. Hydrogen sulfide + 3 NADP+ + 3 H2O <=> Sulfite + 3 NADPH + 3 H+ (R00858, EC 1.8.1.2). Catalysed by sulfite reductase (NADPH) hemoprotein beta-component: K3557_10990.
* UDP-alpha-D-galactose <=> UDP-glucose. UDP-glucose <=> UDP-alpha-D-galactose (R00291, EC 5.1.3.2). Catalysed by UDP-glucose 4-epimerase: galE (K3557_19120).
* sn-Glycerol 3-phosphate <=> 1-Acyl-sn-glycerol 3-phosphate. sn-Glycerol 3-phosphate + Acyl-CoA <=> 1-Acyl-sn-glycerol 3-phosphate + CoA (R00851, EC 2.3.1.15). Catalysed by glycerol-3-phosphate O-acyltransferase: K3557_14145.
* 1-Acyl-sn-glycerol 3-phosphate <=> Phosphatidate. Phosphatidate + CoA <=> 1-Acyl-sn-glycerol 3-phosphate + Acyl-CoA (R02241, EC 2.3.1.51). Catalysed by 1-acyl-sn-glycerol-3-phosphate acyltransferase: K3557_14355.
* 2,5-Dioxopentanoate <=> 2-Oxoglutarate. 2,5-Dioxopentanoate + NADP+ + H2O <=> 2-Oxoglutarate + NADPH + H+ (R00264, EC 1.2.1.3). Catalysed by aldehyde dehydrogenase (NAD+): K3557_17745, K3557_17800, K3557_19870.
* (S)-1-Pyrroline-5-carboxylate <=> L-Proline. L-Proline + NAD+ <=> (S)-1-Pyrroline-5-carboxylate + NADH + H+ (R01248, EC 1.5.1.2). Catalysed by pyrroline-5-carboxylate reductase: K3557_00245, proC.
* N6-Hydroxy-L-lysine <=> N6-Acetyl-N6-hydroxy-L-lysine. Acetyl-CoA + N6-Hydroxy-L-lysine <=> CoA + N6-Acetyl-N6-hydroxy-L-lysine (R03168, EC 2.3.1.102). Catalysed by acetyl CoA:N6-hydroxylysine acetyl transferase: K3557_13310.
* Prephenate <=> 3-(4-Hydroxyphenyl)pyruvate. Prephenate + NAD+ <=> 3-(4-Hydroxyphenyl)pyruvate + CO2 + NADH + H+ (R01728, EC 1.3.1.12). Catalysed by cyclohexadieny/prephenate dehydrogenase: K3557_03860.
* L-Arogenate <=> L-Tyrosine. L-Arogenate + NAD+ <=> L-Tyrosine + CO2 + NADH + H+ (R00732, EC 1.3.1.43). Catalysed by cyclohexadieny/prephenate dehydrogenase: K3557_03860.
